# Ribosome - Rhodococcus sp. JS3073
KEGG pathway rhjs03010
Organism: Rhodococcus sp. JS3073 (Prokaryotes > Bacteria > Actinomycetota > Rhodococcus)
Projected from a reference pathway through KEGG orthologs, so not all of it need apply to this organism.
Only part of this genome's gene assignments is listed here.
Class: Genetic Information Processing > Translation

[Genes]
* rplA (OYT95_28810): large subunit ribosomal protein L1 [K02863]
* rplJ (OYT95_28820): large subunit ribosomal protein L10 [K02864]
* rplK (OYT95_28805): large subunit ribosomal protein L11 [K02867]
* rplN (OYT95_05835): large subunit ribosomal protein L14 [K02874]
* rplO (OYT95_05790): large subunit ribosomal protein L15 [K02876]
* rplP (OYT95_05850): large subunit ribosomal protein L16 [K02878]
* rplQ (OYT95_05735): large subunit ribosomal protein L17 [K02879]
* rplR (OYT95_05805): large subunit ribosomal protein L18 [K02881]
* rplT (OYT95_34045): large subunit ribosomal protein L20 [K02887]
* rplU (OYT95_32225): large subunit ribosomal protein L21 [K02888]
* rplV (OYT95_05860): large subunit ribosomal protein L22 [K02890]
* rplW (OYT95_05875): large subunit ribosomal protein L23 [K02892]
* rplX (OYT95_05830): large subunit ribosomal protein L24 [K02895]
* OYT95_08080: 50S ribosomal protein L25/general stress protein Ctc [K02897]
* rpmA (OYT95_32230): large subunit ribosomal protein L27 [K02899]
* rpmB (OYT95_03920): large subunit ribosomal protein L28 [K02902]
* rpmB (OYT95_08540): large subunit ribosomal protein L28 [K02902]
* rpmC (OYT95_05845): large subunit ribosomal protein L29 [K02904]
* rplC (OYT95_05885): large subunit ribosomal protein L3 [K02906]
* rpmD (OYT95_05795): large subunit ribosomal protein L30 [K02907]
* rpmF (OYT95_03880): large subunit ribosomal protein L32 [K02911]
* rpmF (OYT95_08525): large subunit ribosomal protein L32 [K02911]
* rpmG (OYT95_08545): large subunit ribosomal protein L33 [K02913]
* rpmG (OYT95_28775): large subunit ribosomal protein L33 [K02913]
* rpmH (OYT95_19105): large subunit ribosomal protein L34 [K02914]
* rpmI (OYT95_34040): large subunit ribosomal protein L35 [K02916]
* rpmJ (OYT95_05760): large subunit ribosomal protein L36 [K02919]
* rplE (OYT95_05825): large subunit ribosomal protein L5 [K02931]
* rplL (OYT95_28825): large subunit ribosomal protein L7/L12 [K02935]
* rplI (OYT95_20485): large subunit ribosomal protein L9 [K02939]
* rpsA (OYT95_33955): small subunit ribosomal protein S1 [K02945]
* rpsK (OYT95_05750): small subunit ribosomal protein S11 [K02948]
* rpsL (OYT95_29080): small subunit ribosomal protein S12 [K02950]
* rpsM (OYT95_05755): small subunit ribosomal protein S13 [K02952]
* rpsO (OYT95_03285): small subunit ribosomal protein S15 [K02956]
* rpsP (OYT95_03810): small subunit ribosomal protein S16 [K02959]
* rpsQ (OYT95_05840): small subunit ribosomal protein S17 [K02961]
* rpsR (OYT95_08555): small subunit ribosomal protein S18 [K02963]
* rpsR (OYT95_20480): small subunit ribosomal protein S18 [K02963]
* rpsS (OYT95_05865): small subunit ribosomal protein S19 [K02965]
* rpsB (OYT95_03685): small subunit ribosomal protein S2 [K02967]
* rpsC (OYT95_05855): small subunit ribosomal protein S3 [K02982]
* rpsD (OYT95_05745): small subunit ribosomal protein S4 [K02986]
* rpsE (OYT95_05800): small subunit ribosomal protein S5 [K02988]
* rpsF (OYT95_20470): small subunit ribosomal protein S6 [K02990]
* rpsG (OYT95_29085): small subunit ribosomal protein S7 [K02992]
* rpsH (OYT95_05815): small subunit ribosomal protein S8 [K02994]
* rpsI (OYT95_05680): small subunit ribosomal protein S9 [K02996]
